Biosynthesis of cofactors - Bombus pascuorum (common carder bee)
KEGG pathway bpas01240
Organism: Bombus pascuorum (common carder bee) (Eukaryotes > Animals > Insects > Hymenoptera)
Genes are placed on KEGG's reference pathway by orthology. The organism may not use every step.
Class: Pathway map

## Ubiquinone biosynthesis, eukaryotes, 4-hydroxybenzoate + polyprenyl-PP => ubiquinone (module M00128, complete in this genome)
(1) 4-Hydroxybenzoate + all-trans-Polyprenyl diphosphate => 4-Hydroxy-3-polyprenylbenzoate. all-trans-Polyprenyl diphosphate + 4-Hydroxybenzoate <=> 4-Hydroxy-3-polyprenylbenzoate + Diphosphate (R05000, EC 2.5.1.39). Catalysed by 4-hydroxybenzoate polyprenyltransferase: Coq2 (132909287).
(2) 4-Hydroxy-3-polyprenylbenzoate => 3,4-Dihydroxy-5-polyprenylbenzoate. 4-Hydroxy-3-polyprenylbenzoate + 2 Reduced [2Fe-2S] ferredoxin + Oxygen + 2 H+ <=> 3,4-Dihydroxy-5-polyprenylbenzoate + 2 Oxidized [2Fe-2S] ferredoxin + H2O (R08770, EC 1.14.15.45). Catalysed by 4-hydroxy-3-polyprenylbenzoate 5-hydroxylase / 2-methoxy-6-polyprenylphenol 4-hydroxylase: Coq6 (132913040).
(3) 3,4-Dihydroxy-5-polyprenylbenzoate => 3-Methoxy-4-hydroxy-5-polyprenylbenzoate. 3,4-Dihydroxy-5-polyprenylbenzoate + S-Adenosyl-L-methionine <=> 3-Methoxy-4-hydroxy-5-polyprenylbenzoate + S-Adenosyl-L-homocysteine (R08771, EC 2.1.1.114). Catalysed by polyprenyldihydroxybenzoate methyltransferase / 3-demethylubiquinol 3-O-methyltransferase: Coq3 (132914827).
(4) 3-Methoxy-4-hydroxy-5-polyprenylbenzoate => 2-Polyprenyl-6-methoxyphenol. 3-Methoxy-4-hydroxy-5-polyprenylbenzoate <=> 2-Polyprenyl-6-methoxyphenol + CO2 (R08772, EC 4.1.1.130). Catalysed by 4-hydroxy-3-methoxy-5-polyprenylbenzoate decarboxylase: 132916666.
(5) 2-Polyprenyl-6-methoxyphenol => 2-Methoxy-6-all-trans-polyprenyl-1,4-benzoquinol. 2-Polyprenyl-6-methoxyphenol + 2 Reduced [2Fe-2S] ferredoxin + Oxygen + 2 H+ <=> 2-Methoxy-6-all-trans-polyprenyl-1,4-benzoquinol + 2 Oxidized [2Fe-2S] ferredoxin + H2O (R13426, EC 1.14.15.46). Catalysed by 4-hydroxy-3-polyprenylbenzoate 5-hydroxylase / 2-methoxy-6-polyprenylphenol 4-hydroxylase: Coq6.
(6) 2-Methoxy-6-all-trans-polyprenyl-1,4-benzoquinol => 5-Methoxy-2-methyl-3-(all-trans-polyprenyl)benzene-1,4-diol. S-Adenosyl-L-methionine + 2-Methoxy-6-all-trans-polyprenyl-1,4-benzoquinol <=> S-Adenosyl-L-homocysteine + 5-Methoxy-2-methyl-3-(all-trans-polyprenyl)benzene-1,4-diol (R09737, EC 2.1.1.201). Catalysed by 2-methoxy-6-polyprenyl-1,4-benzoquinol methylase: Coq5 (132912437).
(7) 5-Methoxy-2-methyl-3-(all-trans-polyprenyl)benzene-1,4-diol => 2-Polyprenyl-3-methyl-6-methoxy-1,4-benzoquinone. Reaction R13456. No gene is listed for this step.
(8) 2-Polyprenyl-3-methyl-6-methoxy-1,4-benzoquinone => 2-Polyprenyl-3-methyl-5-hydroxy-6-methoxy-1,4-benzoquinone. 2-Polyprenyl-3-methyl-6-methoxy-1,4-benzoquinone + NADH + Oxygen <=> 2-Polyprenyl-3-methyl-5-hydroxy-6-methoxy-1,4-benzoquinone + NAD+ + H2O (R13408, EC 1.14.13.253). Catalysed by 3-demethoxyubiquinone 3-hydroxylase (NADH): Coq7 (132912667).
(9) 2-Polyprenyl-3-methyl-5-hydroxy-6-methoxy-1,4-benzoquinone => Ubiquinone. 2-Polyprenyl-3-methyl-5-hydroxy-6-methoxy-1,4-benzoquinone + S-Adenosyl-L-methionine <=> Ubiquinone + S-Adenosyl-L-homocysteine (R08781, EC 2.1.1.64). Catalysed by polyprenyldihydroxybenzoate methyltransferase / 3-demethylubiquinol 3-O-methyltransferase: Coq3.

## Adenine ribonucleotide biosynthesis, IMP => ADP,ATP (module M00049, complete in this genome)
(1) IMP => N6-(1,2-Dicarboxyethyl)-AMP. GTP + IMP + L-Aspartate <=> GDP + Orthophosphate + N6-(1,2-Dicarboxyethyl)-AMP (R01135, EC 6.3.4.4). Catalysed by adenylosuccinate synthase: Adss (132913447).
(2) N6-(1,2-Dicarboxyethyl)-AMP => AMP. N6-(1,2-Dicarboxyethyl)-AMP <=> Fumarate + AMP (R01083, EC 4.3.2.2). Catalysed by adenylosuccinate lyase: Adsl (132913363).
(3) AMP => ADP. ATP + AMP <=> 2 ADP (R00127, EC 2.7.4.3). Catalysed by adenylate kinase: 132905057, Ak2 (132906364), Ak1 (132916714); adenylate kinase: Ak6 (132910288). Alternatively: Nucleoside triphosphate + AMP <=> NDP + ADP (R00333, EC 2.7.4.10). Catalysed by nucleoside-triphosphate--adenylate kinase: Ak3 (132907022).
(4) ADP => ATP. ATP + NDP <=> ADP + Nucleoside triphosphate (R00331, EC 2.7.4.6). Catalysed by nucleoside-diphosphate kinase: 132904850, nmdyn-D7 (132909397), awd (132916717).

## Pyrimidine ribonucleotide biosynthesis, UMP => UDP/UTP,CDP/CTP (module M00052, complete in this genome)
(1) UMP <=> UDP. ATP + UMP <=> ADP + UDP (R00158, EC 2.7.4.14). Catalysed by UMP-CMP kinase: Dak1 (132909314).
(2) UDP <=> UTP. ATP + UDP <=> ADP + UTP (R00156, EC 2.7.4.6). Catalysed by nucleoside-diphosphate kinase: 132904850, nmdyn-D7, awd.
(3) UTP => CTP. ATP + UTP + Ammonia <=> ADP + Orthophosphate + CTP (R00571, EC 6.3.4.2). Catalysed by CTP synthase: Ctps (132914106). Alternatively: ATP + UTP + L-Glutamine + H2O <=> ADP + Orthophosphate + CTP + L-Glutamate (R00573, EC 6.3.4.2). Catalysed by CTP synthase: Ctps.
(4) CTP <=> CDP. ATP + CDP <=> ADP + CTP (R00570, EC 2.7.4.6). Catalysed by nucleoside-diphosphate kinase: 132904850, nmdyn-D7, awd.

## C1-unit interconversion, eukaryotes (module M00141, complete in this genome)
(1) Tetrahydrofolate => 5,10-Methylenetetrahydrofolate. 5,10-Methylenetetrahydrofolate + Glycine + H2O <=> Tetrahydrofolate + L-Serine (R00945, EC 2.1.2.1). Catalysed by glycine hydroxymethyltransferase: Shmt (132907044).
(2) 5,10-Methylenetetrahydrofolate <=> 5,10-Methenyltetrahydrofolate. 5,10-Methylenetetrahydrofolate + NADP+ <=> 5,10-Methenyltetrahydrofolate + NADPH (R01220, EC 1.5.1.5). Catalysed by methylenetetrahydrofolate dehydrogenase (NADP+) / methenyltetrahydrofolate cyclohydrolase / formyltetrahydrofolate synthetase: pug (132912646). Alternatively: 5,10-Methylenetetrahydrofolate + NAD+ <=> 5,10-Methenyltetrahydrofolate + NADH (R01218, EC 1.5.1.15). Catalysed by methylenetetrahydrofolate dehydrogenase(NAD+) / 5,10-methenyltetrahydrofolate cyclohydrolase: Nmdmc (132907207).
(3) 5,10-Methenyltetrahydrofolate <=> 10-Formyltetrahydrofolate. 5,10-Methenyltetrahydrofolate + H2O <=> 10-Formyltetrahydrofolate + H+ (R01655, EC 3.5.4.9). Catalysed by methylenetetrahydrofolate dehydrogenase (NADP+) / methenyltetrahydrofolate cyclohydrolase / formyltetrahydrofolate synthetase: pug; methylenetetrahydrofolate dehydrogenase(NAD+) / 5,10-methenyltetrahydrofolate cyclohydrolase: Nmdmc.
(4) 10-Formyltetrahydrofolate => Tetrahydrofolate. Tetrahydrofolate + Formate + ATP <=> ADP + Orthophosphate + 10-Formyltetrahydrofolate (R00943, EC 6.3.4.3). Catalysed by methylenetetrahydrofolate dehydrogenase (NADP+) / methenyltetrahydrofolate cyclohydrolase / formyltetrahydrofolate synthetase: pug.

## Coenzyme A biosynthesis, pantothenate => CoA (module M00120, complete in this genome)
(1) Pantothenate => D-4'-Phosphopantothenate. ATP + Pantothenate <=> ADP + D-4'-Phosphopantothenate (R03018, EC 2.7.1.33). Catalysed by type II pantothenate kinase: fbl (132911905).
(2) D-4'-Phosphopantothenate => (R)-4'-Phosphopantothenoyl-L-cysteine. ATP + D-4'-Phosphopantothenate + L-Cysteine <=> AMP + Diphosphate + (R)-4'-Phosphopantothenoyl-L-cysteine (R04230, EC 6.3.2.51). Catalysed by phosphopantothenate---cysteine ligase (ATP): Ppcs (132909965).
(3) (R)-4'-Phosphopantothenoyl-L-cysteine => Pantetheine 4'-phosphate. (R)-4'-Phosphopantothenoyl-L-cysteine <=> Pantetheine 4'-phosphate + CO2 (R03269, EC 4.1.1.36). Catalysed by phosphopantothenoylcysteine decarboxylase: Ppcdc (132906408).
(4) Pantetheine 4'-phosphate => Dephospho-CoA. ATP + Pantetheine 4'-phosphate <=> Diphosphate + Dephospho-CoA (R03035, EC 2.7.7.3). Catalysed by phosphopantetheine adenylyltransferase / dephospho-CoA kinase: Ppat-Dpck (132916332).
(5) Dephospho-CoA => CoA. ATP + Dephospho-CoA <=> ADP + CoA (R00130, EC 2.7.1.24). Catalysed by phosphopantetheine adenylyltransferase / dephospho-CoA kinase: Ppat-Dpck.

## Molybdenum cofactor biosynthesis, GTP => molybdenum cofactor (module M00880, complete in this genome)
(1) GTP => (8S)-3',8-Cyclo-7,8-dihydroguanosine 5'-triphosphate. GTP + S-Adenosyl-L-methionine + Reduced acceptor <=> (8S)-3',8-Cyclo-7,8-dihydroguanosine 5'-triphosphate + 5'-Deoxyadenosine + L-Methionine + Acceptor (R09394, EC 4.1.99.22). Catalysed by GTP 3',8-cyclase / cyclic pyranopterin monophosphate synthase: Mocs1 (132907870).
(2) (8S)-3',8-Cyclo-7,8-dihydroguanosine 5'-triphosphate => Precursor Z. (8S)-3',8-Cyclo-7,8-dihydroguanosine 5'-triphosphate + H2O <=> Precursor Z + Diphosphate (R11372, EC 4.6.1.17). Catalysed by GTP 3',8-cyclase / cyclic pyranopterin monophosphate synthase: Mocs1.
(3) Precursor Z => Molybdopterin. Precursor Z + 2 Thiocarboxy-[sulfur-carrier protein] <=> Molybdopterin + 2 Sulfur-carrier protein (R09395, EC 2.8.1.12). Catalysed by molybdopterin synthase catalytic subunit: Mocs2B (132912805).
(4) Molybdopterin => Adenylated molybdopterin. ATP + Molybdopterin <=> Diphosphate + Adenylated molybdopterin (R09726, EC 2.7.7.75). Catalysed by gephyrin: cin (132908335).
(5) Adenylated molybdopterin => Molybdoenzyme molybdenum cofactor. Adenylated molybdopterin + Molybdate <=> Molybdoenzyme molybdenum cofactor + AMP + H2O (R09735, EC 2.10.1.1). Catalysed by gephyrin: cin.

## Glutathione biosynthesis, glutamate => glutathione (module M00118, complete in this genome)
(1) L-Glutamate => gamma-L-Glutamyl-L-cysteine. ATP + L-Glutamate + L-Cysteine <=> ADP + Orthophosphate + gamma-L-Glutamyl-L-cysteine (R00894, EC 6.3.2.2). Catalysed by glutamate---cysteine ligase catalytic subunit: Gclc (132908898); glutamate---cysteine ligase regulatory subunit: Gclm (132906634).
(2) gamma-L-Glutamyl-L-cysteine => Glutathione. ATP + gamma-L-Glutamyl-L-cysteine + Glycine <=> ADP + Orthophosphate + Glutathione (R00497, EC 6.3.2.3). Catalysed by glutathione synthase: 132906985, 132909504.

## Heme biosynthesis, plants and bacteria, glutamate => heme (module M00121, partly present)
(1) L-Glutamate => L-Glutamyl-tRNA(Glu). tRNA(Glu) + L-Glutamate + ATP <=> L-Glutamyl-tRNA(Glu) + Diphosphate + AMP (R05578, EC 6.1.1.17). Catalysed by glutamyl-tRNA synthetase: GluRS-m (132909245); bifunctional glutamyl/prolyl-tRNA synthetase: GluProRS (132915449).
(2) L-Glutamyl-tRNA(Glu) => (S)-4-Amino-5-oxopentanoate. Reaction R04109. No gene is listed for this step.
(3) (S)-4-Amino-5-oxopentanoate => 5-Aminolevulinate. Reaction R02272. No gene is listed for this step.
(4) 5-Aminolevulinate => Porphobilinogen. Reaction R00036. No gene is listed for this step.
(5) Porphobilinogen => Hydroxymethylbilane. 4 Porphobilinogen + H2O <=> Hydroxymethylbilane + 4 Ammonia (R00084, EC 2.5.1.61). Catalysed by hydroxymethylbilane synthase: l(3)02640 (132908022).
(6) Hydroxymethylbilane => Uroporphyrinogen III. Hydroxymethylbilane <=> Uroporphyrinogen III + H2O (R03165, EC 4.2.1.75). Catalysed by uroporphyrinogen-III synthase: Uros1 (132913057).
(7) Uroporphyrinogen III => Coproporphyrinogen III. Uroporphyrinogen III <=> Coproporphyrinogen III + 4 CO2 (R03197, EC 4.1.1.37). Catalysed by uroporphyrinogen decarboxylase: Urod (132912600).
(8) Coproporphyrinogen III => Protoporphyrinogen IX. Coproporphyrinogen III + Oxygen <=> Protoporphyrinogen IX + 2 CO2 + 2 H2O (R03220, EC 1.3.3.3). Catalysed by coproporphyrinogen III oxidase: Coprox (132911944).
(9) Protoporphyrinogen IX => Protoporphyrin. Protoporphyrinogen IX + 3 Oxygen <=> Protoporphyrin + 3 Hydrogen peroxide (R03222, EC 1.3.3.4). Catalysed by protoporphyrinogen/coproporphyrinogen III oxidase: Ppox (132906623).
(10) Protoporphyrin => Heme. Protoporphyrin + Fe2+ <=> Heme + 2 H+ (R00310, EC 4.98.1.1). Catalysed by protoporphyrin/coproporphyrin ferrochelatase: FeCH (132910681).

## Ascorbate biosynthesis, animals, glucose-1P => ascorbate (module M00129, partly present)
(1) D-Glucose 1-phosphate => UDP-glucose. UTP + D-Glucose 1-phosphate <=> Diphosphate + UDP-glucose (R00289, EC 2.7.7.9). Catalysed by UTP--glucose-1-phosphate uridylyltransferase: UGP (132914947).
(2) UDP-glucose => UDP-glucuronate. UDP-glucose + H2O + 2 NAD+ <=> UDP-glucuronate + 2 NADH + 2 H+ (R00286, EC 1.1.1.22). Catalysed by UDPglucose 6-dehydrogenase: sgl (132905566).
(3) UDP-glucuronate => beta-D-Glucuronoside. UDP-glucuronate + ROH <=> UDP + beta-D-Glucuronoside (R01383, EC 2.4.1.17). Catalysed by glucuronosyltransferase: 132907251, 132907252, 132907253, 132909440, 132909595, 132910935, 132911342, 132911365, 132911384, 132916242.
(4) beta-D-Glucuronoside => D-Glucuronate. H2O + beta-D-Glucuronoside <=> D-Glucuronate + Alcohol (R01478, EC 3.2.1.31). Catalysed by beta-glucuronidase: 132906386.
(5) D-Glucuronate => L-Gulonate. L-Gulonate + NADP+ <=> D-Glucuronate + NADPH + H+ (R01481, EC 1.1.1.2). Catalysed by alcohol dehydrogenase (NADP+): 132912885, 132913305.
(6) L-Gulonate => L-Gulono-1,4-lactone. L-Gulono-1,4-lactone + H2O <=> L-Gulonate (R02933, EC 3.1.1.17). Catalysed by gluconolactonase: 132914740, 132914741.
(7) L-Gulono-1,4-lactone => Ascorbate. Reaction R03184 then R00647 or R10053. No gene is listed for this step.

## De novo pyrimidine biosynthesis, glutamine (+ PRPP) => UMP (module M00051, partly present)
(1) L-Glutamine => Carbamoyl phosphate. 2 ATP + L-Glutamine + HCO3- + H2O <=> 2 ADP + Orthophosphate + L-Glutamate + Carbamoyl phosphate (R00575, EC 6.3.5.5). Catalysed by carbamoyl-phosphate synthase / aspartate carbamoyltransferase / dihydroorotase: rudimentary (132911482).
(2) Carbamoyl phosphate => N-Carbamoyl-L-aspartate. Carbamoyl phosphate + L-Aspartate <=> Orthophosphate + N-Carbamoyl-L-aspartate (R01397, EC 2.1.3.2). Catalysed by carbamoyl-phosphate synthase / aspartate carbamoyltransferase / dihydroorotase: rudimentary.
(3) N-Carbamoyl-L-aspartate => (S)-Dihydroorotate. (S)-Dihydroorotate + H2O <=> N-Carbamoyl-L-aspartate (R01993, EC 3.5.2.3). Catalysed by carbamoyl-phosphate synthase / aspartate carbamoyltransferase / dihydroorotase: rudimentary.
(4) (S)-Dihydroorotate => Orotate. (S)-Dihydroorotate + Quinone <=> Orotate + Hydroquinone (R01868, EC 1.3.5.2). Catalysed by dihydroorotate dehydrogenase: Dhod (132911581).
(5) Orotate + 5-Phospho-alpha-D-ribose 1-diphosphate => Orotidine 5'-phosphate. Orotidine 5'-phosphate + Diphosphate <=> Orotate + 5-Phospho-alpha-D-ribose 1-diphosphate (R01870, EC 2.4.2.10). Catalysed by uridine monophosphate synthetase: r-l (132913530).
(6) Orotidine 5'-phosphate => UMP. Orotidine 5'-phosphate <=> UMP + CO2 (R00965, EC 4.1.1.23). Catalysed by uridine monophosphate synthetase: r-l.

## Heme biosynthesis, bacteria, glutamyl-tRNA => coproporphyrin III => heme (module M00926, partly present)
(1) L-Glutamyl-tRNA(Glu) => (S)-4-Amino-5-oxopentanoate. Reaction R04109. No gene is listed for this step.
(2) (S)-4-Amino-5-oxopentanoate => 5-Aminolevulinate. Reaction R02272. No gene is listed for this step.
(3) 5-Aminolevulinate => Porphobilinogen. Reaction R00036. No gene is listed for this step.
(4) Porphobilinogen => Hydroxymethylbilane. Reaction R00084 (l(3)02640), as in step 5 of module M00121.
(5) Hydroxymethylbilane => Uroporphyrinogen III. Reaction R03165 (Uros1), as in step 6 of module M00121.
(6) Uroporphyrinogen III => Coproporphyrinogen III. Reaction R03197 (Urod), as in step 7 of module M00121.
(7) Coproporphyrinogen III => Coproporphyrin III. Coproporphyrinogen III + 3 Oxygen <=> Coproporphyrin III + 3 Hydrogen peroxide (R04178, EC 1.3.3.15). Catalysed by protoporphyrinogen/coproporphyrinogen III oxidase: Ppox.
(8) Coproporphyrin III => Fe-coproporphyrin III. Fe-coproporphyrin III + 2 H+ <=> Coproporphyrin III + Fe2+ (R11329, EC 4.99.1.9). Catalysed by protoporphyrin/coproporphyrin ferrochelatase: FeCH.
(9) Fe-coproporphyrin III => Heme. Reaction R11522. No gene is listed for this step.

## Lipoic acid biosynthesis, plants and bacteria, octanoyl-ACP => dihydrolipoyl-E2/H (module M00881, partly present)
(1) Octanoyl-[acp] => [Lipoyl-carrier protein E2]-N6-octanoyl-L-lysine. Octanoyl-[acp] + Lipoyl-carrier protein E2 <=> [Lipoyl-carrier protein E2]-N6-octanoyl-L-lysine + Acyl-carrier protein (R12427, EC 2.3.1.181). Catalysed by lipoyltransferase 1: Lipt1 (132905701).
(2) [Lipoyl-carrier protein E2]-N6-octanoyl-L-lysine => Enzyme N6-(dihydrolipoyl)lysine. [Lipoyl-carrier protein E2]-N6-octanoyl-L-lysine + [Fe-S] cluster scaffold protein carrying a [4Fe-4S]2+ cluster + 2 S-Adenosyl-L-methionine + 2 Reduced [2Fe-2S] ferredoxin + 8 H+ <=> Enzyme N6-(dihydrolipoyl)lysine + [Fe-S] cluster scaffold protein + 2 Hydrogen sulfide + 4 Fe2+ + 2 L-Methionine + 2 5'-Deoxyadenosine + 2 Oxidized [2Fe-2S] ferredoxin (R12423, EC 2.8.1.8). Catalysed by lipoyl synthase: Las (132910836).
(3) From the substrate of step 1: Octanoyl-[acp] => [Glycine cleavage system H]-N6-octanoyl-L-lysine. Reaction R12428. No gene is listed for this step.
(4) [Glycine cleavage system H]-N6-octanoyl-L-lysine => Dihydrolipoylprotein. [Glycine cleavage system H]-N6-octanoyl-L-lysine + [Fe-S] cluster scaffold protein carrying a [4Fe-4S]2+ cluster + 2 S-Adenosyl-L-methionine + 2 Reduced [2Fe-2S] ferredoxin + 8 H+ <=> Dihydrolipoylprotein + [Fe-S] cluster scaffold protein + 2 Hydrogen sulfide + 4 Fe2+ + 2 L-Methionine + 2 5'-Deoxyadenosine + 2 Oxidized [2Fe-2S] ferredoxin (R12424, EC 2.8.1.8). Catalysed by lipoyl synthase: Las.

## Further reactions
  Malonyl-[acp] methyl ester => 3-Ketoglutaryl-[acp] methyl ester. Malonyl-[acp] methyl ester + Malonyl-[acyl-carrier protein] <=> 3-Ketoglutaryl-[acp] methyl ester + CO2 + Acyl-carrier protein (R10115, EC 2.3.1.179). Catalysed by 3-oxoacyl-[acyl-carrier-protein] synthase II: 132904917.
  Glutaryl-[acp] methyl ester => 3-Ketopimeloyl-[acp] methyl ester. Glutaryl-[acp] methyl ester + Malonyl-[acyl-carrier protein] <=> 3-Ketopimeloyl-[acp] methyl ester + CO2 + Acyl-carrier protein (R10119, EC 2.3.1.179). Catalysed by 3-oxoacyl-[acyl-carrier-protein] synthase II: 132904917.
  Riboflavin => FMN. ATP + Riboflavin <=> ADP + FMN (R00549, EC 2.7.1.26). Catalysed by riboflavin kinase: Rfk (132909327).
  FMN => FAD. ATP + FMN <=> Diphosphate + FAD (R00161, EC 2.7.7.2). Catalysed by FAD synthetase: 132907580, 132909341.
  5-Methoxy-2-methyl-3-(all-trans-polyprenyl)benzene-1,4-diol => 3-Demethylubiquinol. 5-Methoxy-2-methyl-3-(all-trans-polyprenyl)benzene-1,4-diol + Reduced acceptor + Oxygen <=> 3-Demethylubiquinol + Acceptor + H2O (R12067, EC 1.14.99.60). Catalysed by 3-demethoxyubiquinol 3-hydroxylase: Coq7.
  Cob(II)yrinate a,c diamide => Adenosyl cobyrinate a,c diamide. 2 ATP + 2 Cob(II)yrinate a,c diamide + [Reduced NADPH---hemoprotein reductase] <=> 2 Triphosphate + 2 Adenosyl cobyrinate a,c diamide + [Oxidized NADPH---hemoprotein reductase] (R12184, EC 2.5.1.17). Catalysed by cob(I)alamin adenosyltransferase: 132906167.
  L-Tryptophan => L-Formylkynurenine. L-Tryptophan + Oxygen <=> L-Formylkynurenine (R00678, EC 1.13.11.11). Catalysed by tryptophan 2,3-dioxygenase: vermilion (132907696).
  L-Formylkynurenine => L-Kynurenine. L-Formylkynurenine + H2O <=> Formate + L-Kynurenine (R01959, EC 3.5.1.9). Catalysed by arylformamidase: KFase (132906516).
  L-Kynurenine => 3-Hydroxy-L-kynurenine. L-Kynurenine + Oxygen + NADPH + H+ <=> 3-Hydroxy-L-kynurenine + NADP+ + H2O (R01960, EC 1.14.13.9). Catalysed by kynurenine 3-monooxygenase: cn (132909678).
  Deamino-NAD+ => NAD+. ATP + Deamino-NAD+ + L-Glutamine + H2O <=> AMP + Diphosphate + NAD+ + L-Glutamate (R00257, EC 6.3.5.1). Catalysed by NAD+ synthase (glutamine-hydrolysing): Nadsyn (132905384).
  D-Fructose 6-phosphate => D-Mannose 6-phosphate. D-Mannose 6-phosphate <=> D-Fructose 6-phosphate (R00772, EC 5.3.1.8). Catalysed by mannose-6-phosphate isomerase: Mpi (132909158).
  D-Mannose 6-phosphate <=> D-Mannose 1-phosphate (R01818, EC 5.4.2.8). Catalysed by phosphomannomutase: Pmm2 (132907438).
  D-Mannose 1-phosphate => GDP-mannose. GTP + D-Mannose 1-phosphate <=> Diphosphate + GDP-mannose (R00885, EC 2.7.7.13). Catalysed by mannose-1-phosphate guanylyltransferase: Gmppb (132907202), Gmppa (132913537).
  Glycine => 5-Aminolevulinate. Succinyl-CoA + Glycine <=> 5-Aminolevulinate + CoA + CO2 (R00830, EC 2.3.1.37). Catalysed by 5-aminolevulinate synthase: Alas (132910492).
  Dihydropteroate => Dihydrofolate. ATP + Dihydropteroate + L-Glutamate <=> ADP + Orthophosphate + Dihydrofolate (R02237, EC 6.3.2.17). Catalysed by folylpolyglutamate synthase: Fpgs1 (132905327).
  Dihydrofolate <=> Tetrahydrofolate. Tetrahydrofolate + NAD+ <=> Dihydrofolate + NADH + H+ (R00936, EC 1.5.1.3). Catalysed by dihydrofolate reductase: Dhfr (132911471).
  Dihydrofolate <=> Tetrahydrofolate. Tetrahydrofolate + NADP+ <=> Dihydrofolate + NADPH + H+ (R00939, EC 1.5.1.3). Catalysed by dihydrofolate reductase: Dhfr.
  2-Oxo-3-hydroxy-4-phosphobutanoate <=> O-Phospho-4-hydroxy-L-threonine. O-Phospho-4-hydroxy-L-threonine + 2-Oxoglutarate <=> 2-Oxo-3-hydroxy-4-phosphobutanoate + L-Glutamate (R05085, EC 2.6.1.52). Catalysed by phosphoserine aminotransferase: 132909669.
  Pyridoxine phosphate => Pyridoxal phosphate. Pyridoxine phosphate + Oxygen <=> Hydrogen peroxide + Pyridoxal phosphate (R00278, EC 1.4.3.5). Catalysed by pyridoxamine 5'-phosphate oxidase: 132911517, 132916352.
  Thiamin monophosphate => Thiamine. Thiamin monophosphate + H2O <=> Thiamine + Orthophosphate (R02135, EC 3.1.3.1). Catalysed by alkaline phosphatase: 132908414, 132913275, 132916364.
  Thiamine => Thiamin diphosphate. ATP + Thiamine <=> AMP + Thiamin diphosphate (R00619, EC 2.7.6.2). Catalysed by thiamine pyrophosphokinase: 132916707.
  L-Valine <=> 3-Methyl-2-oxobutanoic acid. L-Valine + 2-Oxoglutarate <=> 3-Methyl-2-oxobutanoic acid + L-Glutamate (R01214, EC 2.6.1.42). Catalysed by branched-chain amino acid aminotransferase: Bcat (132911936).
  3-Aminopropanal => beta-Alanine. 3-Aminopropanal + NAD+ + H2O <=> beta-Alanine + NADH + H+ (R00904, EC 1.2.1.3). Catalysed by aldehyde dehydrogenase (NAD+): Aldh (132913967), 132915475.
  Dihydrolipoylprotein => Enzyme N6-(dihydrolipoyl)lysine. Dihydrolipoylprotein + Lipoyl-carrier protein E2 <=> Glycine cleavage system H + Enzyme N6-(dihydrolipoyl)lysine (R12432, EC 2.3.1.204). Catalysed by lipoyltransferase 1: Lipt1.
  7,8-Dihydroneopterin 3'-triphosphate => 7,8-Dihydroneopterin. 7,8-Dihydroneopterin 3'-triphosphate + 3 H2O <=> 7,8-Dihydroneopterin + 3 Orthophosphate (R04620, EC 3.1.3.1). Catalysed by alkaline phosphatase: 132908414, 132913275, 132916364.
  Phylloquinol => Vitamin K1 epoxide. Gla protein + Vitamin K1 epoxide + H2O <=> Gla protein precursor + Phylloquinol + CO2 + Oxygen (R05144, EC 4.1.1.90). Catalysed by vitamin K-dependent gamma-carboxylase: GC (132904825).
  Vitamin K1 epoxide => Phylloquinone. Phylloquinone + Oxidized dithiothreitol + H2O <=> Vitamin K1 epoxide + Dithiothreitol (R03511, EC 1.17.4.4). Catalysed by vitamin-K-epoxide reductase (warfarin-sensitive): Vkor (132907303).
  Heme => Heme O. Heme + H2O + trans,trans-Farnesyl diphosphate <=> Heme O + Diphosphate (R07411, EC 2.5.1.141). Catalysed by heme o synthase: Cox10 (132916663).
  Heme O => Heme A. Heme O + H2O + 2 Acceptor <=> Heme A + 2 Reduced acceptor (R07412, EC 1.17.99.9). Catalysed by heme a synthase: 132911903.
  GTP => 7,8-Dihydroneopterin 3'-triphosphate. GTP + H2O <=> 7,8-Dihydroneopterin 3'-triphosphate + Formate (R00424, EC 3.5.4.16). Catalysed by GTP cyclohydrolase IA: Pu (132907667).
  7,8-Dihydroneopterin 3'-triphosphate => 6-Pyruvoyltetrahydropterin. 7,8-Dihydroneopterin 3'-triphosphate <=> 6-Pyruvoyltetrahydropterin + Triphosphate (R04286, EC 4.2.3.12). Catalysed by 6-pyruvoyltetrahydropterin/6-carboxytetrahydropterin synthase: purple (132910963).
  6-Pyruvoyltetrahydropterin => Tetrahydrobiopterin. Tetrahydrobiopterin + 2 NADP+ <=> 6-Pyruvoyltetrahydropterin + 2 NADPH + 2 H+ (R08208, EC 1.1.1.153). Catalysed by sepiapterin reductase: Sptr (132914354).
  Menaquinol => 2,3-Epoxymenaquinone. 2,3-Epoxymenaquinone + Gla protein + H2O <=> Menaquinol + Gla protein precursor + CO2 + Oxygen (R09991, EC 4.1.1.90). Catalysed by vitamin K-dependent gamma-carboxylase: GC.
  2,3-Epoxymenaquinone => Menaquinone. 2,3-Epoxymenaquinone + Dithiothreitol <=> Menaquinone + Oxidized dithiothreitol + H2O (R09992, EC 1.17.4.4). Catalysed by vitamin-K-epoxide reductase (warfarin-sensitive): Vkor.
  NAD+ => NADP+. ATP + NAD+ <=> ADP + NADP+ (R00104, EC 2.7.1.23). Catalysed by NAD+ kinase: 132908603, 132911024, 132913632.
  Dihydrofolate <=> Folate. Dihydrofolate + NAD+ <=> Folate + NADH + H+ (R02235, EC 1.5.1.3). Catalysed by dihydrofolate reductase: Dhfr.
  Folate => Tetrahydrofolate. Tetrahydrofolate + 2 NAD+ <=> Folate + 2 NADH + 2 H+ (R00937, EC 1.5.1.3). Catalysed by dihydrofolate reductase: Dhfr.
  Tetrahydrofolate <=> THF-L-glutamate. ATP + Tetrahydrofolate + L-Glutamate <=> ADP + Orthophosphate + THF-L-glutamate (R00942, EC 6.3.2.17). Catalysed by folylpolyglutamate synthase: Fpgs1.
  Folate => Tetrahydrofolate. Tetrahydrofolate + 2 NADP+ <=> Folate + 2 NADPH + 2 H+ (R00940, EC 1.5.1.3). Catalysed by dihydrofolate reductase: Dhfr.
  Dihydrofolate <=> Folate. Dihydrofolate + NADP+ <=> Folate + NADPH + H+ (R02236, EC 1.5.1.3). Catalysed by dihydrofolate reductase: Dhfr.
  Enzyme N6-(dihydrolipoyl)lysine <=> Enzyme N6-(lipoyl)lysine. Enzyme N6-(dihydrolipoyl)lysine + NAD+ <=> Enzyme N6-(lipoyl)lysine + NADH + H+ (R07618, EC 1.8.1.4). Catalysed by dihydrolipoyl dehydrogenase: 132914118.
  Pyridoxal <=> Pyridoxal phosphate. Pyridoxal phosphate + H2O <=> Pyridoxal + Orthophosphate (R00173, EC 3.1.3.74). Catalysed by pyridoxal phosphate phosphatase PHOSPHO2: 132905874.
  Pyridoxal <=> Pyridoxal phosphate. ATP + Pyridoxal <=> ADP + Pyridoxal phosphate (R00174, EC 2.7.1.35). Catalysed by pyridoxine kinase: Pdxk (132908612).
  L-Methionine => S-Adenosyl-L-methionine. Orthophosphate + Diphosphate + S-Adenosyl-L-methionine <=> ATP + L-Methionine + H2O (R00177, EC 2.5.1.6). Catalysed by S-adenosylmethionine synthetase: Sam-S (132908693).
  Nicotinate => Nicotinate D-ribonucleotide. Nicotinate D-ribonucleotide + Diphosphate + ADP + Orthophosphate <=> Nicotinate + 5-Phospho-alpha-D-ribose 1-diphosphate + ATP + H2O + H+ (R01724, EC 6.3.4.21). Catalysed by nicotinate phosphoribosyltransferase: Naprt (132908512).
  Cob(I)alamin => Cobamide coenzyme. ATP + Cob(I)alamin <=> Triphosphate + Cobamide coenzyme (R01492, EC 2.5.1.17). Catalysed by cob(I)alamin adenosyltransferase: 132906167.
  Pyridoxine <=> Pyridoxine phosphate. ATP + Pyridoxine <=> ADP + Pyridoxine phosphate (R01909, EC 2.7.1.35). Catalysed by pyridoxine kinase: Pdxk.
  Pyridoxine <=> Pyridoxine phosphate. Pyridoxine + Orthophosphate <=> Pyridoxine phosphate + H2O (R01911, EC 3.1.3.74). Catalysed by pyridoxal phosphate phosphatase PHOSPHO2: 132905874.
  Retinol <=> Retinal. Retinol + NAD+ <=> Retinal + NADH + H+ (R02124, EC 1.1.1.105). Catalysed by all-trans-retinol dehydrogenase (NAD+): firl (132906293), 132906739, Ldsdh1 (132906898), 132907469.
  3-(4-Hydroxyphenyl)pyruvate => Homogentisate. 3-(4-Hydroxyphenyl)pyruvate + Oxygen <=> Homogentisate + CO2 (R02521, EC 1.13.11.27). Catalysed by 4-hydroxyphenylpyruvate dioxygenase: Hpd (132905704).
  L-Cysteine => [Enzyme]-S-sulfanylcysteine. [Enzyme]-cysteine + L-Cysteine <=> [Enzyme]-S-sulfanylcysteine + L-Alanine (R07460, EC 2.8.1.7). Catalysed by cysteine desulfurase: Nfs1 (132911263).
  Retinol <=> Retinal. Retinol + NADP+ <=> Retinal + NADPH + H+ (R08379, EC 1.1.1.300). Catalysed by retinol dehydrogenase 12: 132908203, 132911160; retinol dehydrogenase 13: 132912926.
  7,8-Dihydrobiopterin => Tetrahydrobiopterin. Tetrahydrobiopterin + NADP+ <=> 7,8-Dihydrobiopterin + NADPH + H+ (R11765, EC 1.5.1.3). Catalysed by dihydrofolate reductase: Dhfr.
  THF-polyglutamate <=> THF-polyglutamate. ATP + THF-polyglutamate(n) + L-Glutamate <=> ADP + Orthophosphate + THF-polyglutamate(n+1) (R04241, EC 6.3.2.17). Catalysed by folylpolyglutamate synthase: Fpgs1.
  THF-polyglutamate => Tetrahydrofolate. THF-polyglutamate + (n-1) H2O <=> Tetrahydrofolate + (n-1) L-Glutamate (R04242, EC 3.4.19.9). Catalysed by gamma-glutamyl hydrolase: 132906783.

## Modules complete in this genome
  Ubiquinone biosynthesis, eukaryotes, 4-hydroxybenzoate + polyprenyl-PP => ubiquinone (M00128)
  Adenine ribonucleotide biosynthesis, IMP => ADP,ATP (M00049)
  Pyrimidine ribonucleotide biosynthesis, UMP => UDP/UTP,CDP/CTP (M00052)
  C1-unit interconversion, eukaryotes (M00141)
  Glutathione biosynthesis, glutamate => glutathione (M00118)
  Coenzyme A biosynthesis, pantothenate => CoA (M00120)
  Tetrahydrobiopterin biosynthesis, GTP => BH4 (M00842)
  Molybdenum cofactor biosynthesis, GTP => molybdenum cofactor (M00880)
